One subsystem of KBase model GCF_000014565.1, a genome-scale metabolic model of Rhodococcus jostii RHA1: 5 reactions and 8 genes.
The model file names no subsystems; reactions are grouped by the subsystem or pathway that their identifiers have in BiGG, VMH, KEGG or MetaCyc, so a group may be only a fragment of its pathway.

1. AMP,sulfite:acceptor oxidoreductase (adenosine-5'-phosphosulfate-forming), EC 1.8.99.2
   APS + FADH2 => FAD + AMP + 2 H+ + Sulfite  (cytosol)
   Genes: RHA1_RS33470 and RHA1_RS33490

2. hydrogen-sulfide:NADP+ oxidoreductase, EC 1.8.1.2, 1.8.2.2
   3 H2O + 3 NADP + H2S <=> 3 NADPH + 3 H+ + Sulfite  (cytosol)
   Genes: RHA1_RS08715

3. AMP,sulfite:thioredoxin-disulfide oxidoreductase(adenosine-5'-phosphosulfate-forming), EC 1.8.4.10
   APS + trdrd => AMP + H+ + Sulfite + trdox  (cytosol)
   Genes: RHA1_RS06065

4. adenosine 3',5'-bisphosphate,sulfite:oxidized-thioredoxin oxidoreductase (3'-phosphoadenosine-5'-phosphosulfate -forming), EC 1.8.4.8
   3-phosphoadenylylsulfate + trdrd => Adenosine 3-5-bisphosphate + H+ + Sulfite + trdox  (cytosol)
   Genes: RHA1_RS06065

5. FMNH2-dependent monooxygenase (methanesulfonate), EC 1.14.14.34
   O2 + FMNH2 + methanesulfonate => H2O + FMN + Formaldehyde + H+ + Sulfite  (cytosol)
   Genes: RHA1_RS34440 and RHA1_RS34435 and RHA1_RS02880 and RHA1_RS11810

Subsystem: Sulfur metabolism